Leifsonia_xyli_subsp._xyli_str._CTCB07_SEED_model (yw595/SEED): dTDP-rhamnose synthesis
Organism: Leifsonia xyli subsp. xyli str. CTCB07
4 reactions and 5 genes.

1. dTTP:alpha-D-glucose-1-phosphate thymidylyltransferase (rxn01675), EC 2.7.7.33
   Glucose-1-phosphate + TTP ⇌ PPi + dTDPglucose  (cytosol)
   Genes: peg.1503

2. dTDPglucose 4,6-hydro-lyase (rxn01997), EC 4.2.1.46
   dTDPglucose → H2O + dTDP-4-oxo-6-deoxy-D-glucose  (cytosol)
   Genes: peg.1501

3. dTDP-4-dehydro-6-deoxy-D-glucose 3,5-epimerase (rxn02000), EC 5.1.3.13
   dTDP-4-oxo-6-deoxy-D-glucose ⇌ dTDP-4-oxo-L-rhamnose  (cytosol)
   Genes: peg.1502

4. dTDP-6-deoxy-L-mannose:NADP+ 4-oxidoreductase (rxn02003), EC 1.1.1.133
   NADP + dTDP-rhamnose ⇌ NADPH + H+ + dTDP-4-oxo-L-rhamnose  (cytosol)
   Genes: (peg.1500) or (peg.1516)